Clostridium_acetobutylicum_EA_2018_SEED_model (marcelo-nd/bacarena_DF): Reactions with no subsystem (part 2 of 3)
Organism: Clostridium acetobutylicum EA 2018
363 reactions and 250 genes.

- 14-methyl-3-hydroxy-hexa-decanoyl-ACP → H2O + 14-methyl-trans-hexa-dec-2-enoyl-ACP in the cytosol_0. 14-methyl-3-hydroxy-hexa-decanoyl-ACP hydro-lyase (EC 4.2.1.0), encoded by unknown gene.
- 14-methyl-trans-hexa-dec-2-enoyl-ACP + H+ + NADH → 14-methyl-hexa-decanoyl-ACP + NAD in the cytosol_0. 14-methyl-trans-hexa-dec-2-enoyl-ACP:NAD+ oxidoreductase (A-specific) (EC 1.3.1.0), encoded by unknown gene.
- → DNA replication in the cytosol_0. DNA replication, encoded by fig|863638.3.peg.1335 and fig|863638.3.peg.2713 and fig|863638.3.peg.317 and fig|863638.3.peg.1831 and fig|863638.3.peg.1309 and fig|863638.3.peg.3246 and fig|863638.3.peg.1 and (fig|863638.3.peg.1259 or fig|863638.3.peg.540) and fig|863638.3.peg.1793 and fig|863638.3.peg.1667 and (fig|863638.3.peg.980 or fig|863638.3.peg.1964 or fig|863638.3.peg.3769 or fig|863638.3.peg.2423) and fig|863638.3.peg.6 and fig|863638.3.peg.132 and fig|863638.3.peg.1979 and fig|863638.3.peg.2 and fig|863638.3.peg.2110 and fig|863638.3.peg.2109 and fig|863638.3.peg.1762 and unknown genes and fig|863638.3.peg.1666 and unknown gene and fig|863638.3.peg.7.
- ATP + Guanidinoethyl methyl phosphate ⇌ ADP + H+ + N'-Phosphoguanidinoethyl methyl phosphate in the cytosol_0. ATP:guanidinoethyyl-methyl-phosphate phosphotransferase (EC 2.7.3.7), encoded by fig|863638.3.peg.650.
- H2O + ATP + GTP + Sulfate ⇌ Phosphate + PPi + GDP + H+ + APS in the cytosol_0. Sulfate adenyltransferase, encoded by fig|863638.3.peg.117 and fig|863638.3.peg.116.
- ATP + H+ + ribose-5-phosphate ⇌ ADP + Ribose 1,5-bisphosphate in the cytosol_0. ATP:D-ribose-5-phosphate 1-phosphotransferase (EC 2.7.1.18), encoded by fig|863638.3.peg.2922.
- H2O + 1-Acyl-sn-glycero-3-phosphoethanolamine hexadec-9-enoyl ⇌ H+ + Glycerophosphoethanolamine + hexadecenoate in the cytosol_0. Lysophospholipase L1 (2-acylglycerophosphoethanolamine, n-C16:1) (periplasm) (EC 3.1.1.5), encoded by fig|863638.3.peg.3921 or fig|863638.3.peg.2291.
- H2O + 2-Acyl-sn-glycero-3-phosphoethanolamine dodecanoyl ⇌ H+ + Glycerophosphoethanolamine + ddca in the cytosol_0. Lysophospholipase L2 (2-acylglycerophosphoethanolamine, n-C12:0) (EC 3.1.1.5), encoded by fig|863638.3.peg.3921 or fig|863638.3.peg.2291.
- H2O + L-2-Lysophosphatidylethanolamine ⇌ H+ + Glycerophosphoethanolamine + octadecenoate in the cytosol_0. Lysophospholipase L1 (2-acylglycerophosphoethanolamine, n-C18:1) (periplasm) (EC 3.1.1.5), encoded by fig|863638.3.peg.3921 or fig|863638.3.peg.2291.
- H2O + 2-Acyl-sn-glycero-3-phosphoethanolamine (n-C16:0) ⇌ H+ + Palmitate + Glycerophosphoethanolamine in the cytosol_0. Lysophospholipase L2 (2-acylglycerophosphoethanolamine, n-C16:0) (EC 3.1.1.5), encoded by fig|863638.3.peg.3921 or fig|863638.3.peg.2291.
- H2O + 1-hexadecanoyl-sn-glycerol 3-phosphate ⇌ 2 H+ + Glycerol-3-phosphate + Palmitate in the cytosol_0. Lysophospholipase L1 (2-acylglycerophosphotidate, n-C16:0) (periplasm) (EC 3.1.1.5), encoded by fig|863638.3.peg.3921 or fig|863638.3.peg.2291.
- Glycerol-3-phosphate + CDP-1,2-diisopentadecanoylglycerol ⇌ CMP + Diisopentadecanoylphosphatidylglycerophosphate in the cytosol_0. isopentadecanoyl-CDPdiacylglycerol:sn-glycerol-3-phosphate 3-phosphatidyltransferase (EC 2.7.8.5), encoded by fig|863638.3.peg.1860 or fig|863638.3.peg.3642.
- H2O + Diisopentadecanoylphosphatidylglycerophosphate → Phosphate + H+ + Diisopentadecanoylphosphatidylglycerol in the cytosol_0. isopentadecanoyl-Phosphatidylglycerophosphate phosphohydrolase (EC 3.1.3.27), encoded by fig|863638.3.peg.2478.
- H2O + 2-dodecanoyl-sn-glycerol 3-phosphate ⇌ 2 H+ + Glycerol-3-phosphate + ddca in the cytosol_0. Lysophospholipase L2 (2-acylglycerophosphotidate, n-C12:0) (EC 3.1.1.5), encoded by fig|863638.3.peg.3921 or fig|863638.3.peg.2291.
- H2O + 1-dodecanoyl-sn-glycerol 3-phosphate ⇌ H+ + Glycerol-3-phosphate + ddca in the cytosol_0. Lysophospholipase L1 (2-acylglycerophosphotidate, n-C12:0) (periplasm) (EC 3.1.1.5), encoded by fig|863638.3.peg.3921 or fig|863638.3.peg.2291.
- H2O + 2-octadec-11-enoyl-sn-glycerol 3-phosphate ⇌ 2 H+ + Glycerol-3-phosphate + octadecenoate in the cytosol_0. Lysophospholipase L2 (2-acylglycerophosphotidate, n-C18:1) (EC 3.1.1.5), encoded by fig|863638.3.peg.3921 or fig|863638.3.peg.2291.
- H2O + 1-octadec-11-enoyl-sn-glycerol 3-phosphate ⇌ 2 H+ + Glycerol-3-phosphate + octadecenoate in the cytosol_0. Lysophospholipase L1 (2-acylglycerophosphotidate, n-C18:1) (periplasm) (EC 3.1.1.5), encoded by fig|863638.3.peg.3921 or fig|863638.3.peg.2291.
- Glycerol-3-phosphate + CDP-1,2-dianteisopentadecanoylglycerol ⇌ CMP + Dianteisopentadecanoylphosphatidylglycerophosphate in the cytosol_0. anteisopentadecanoyl-CDPdiacylglycerol:sn-glycerol-3-phosphate 3-phosphatidyltransferase (EC 2.7.8.5), encoded by fig|863638.3.peg.1860 or fig|863638.3.peg.3642.
- H2O + Dianteisopentadecanoylphosphatidylglycerophosphate → Phosphate + H+ + Dianteisopentadecanoylphosphatidylglycerol in the cytosol_0. anteisopentadecanoyl-Phosphatidylglycerophosphate phosphohydrolase (EC 3.1.3.27), encoded by fig|863638.3.peg.2478.
- Glycerol-3-phosphate + CDP-1,2-dihexadecanoylglycerol ⇌ CMP + Phosphatidylglycerophosphate dihexadecanoyl in the cytosol_0. Phosphatidylglycerol synthase (n-C16:0) (EC 2.7.8.5), encoded by fig|863638.3.peg.1860 or fig|863638.3.peg.3642.
- H2O + Phosphatidylglycerophosphate dihexadecanoyl → Phosphate + H+ + Phosphatidylglycerol dihexadecanoyl in the cytosol_0. phosphatidylglycerol phosphate phosphatase (n-C16:0) (EC 3.1.3.27), encoded by fig|863638.3.peg.2478.
- Glycerol-3-phosphate + CDP-1,2-dioctadec-11-enoylglycerol ⇌ CMP + Phosphatidylglycerophosphate dioctadec-11-enoyl in the cytosol_0. Phosphatidylglycerol synthase (n-C18:1) (EC 2.7.8.5), encoded by fig|863638.3.peg.3642 or fig|863638.3.peg.1860.
- H2O + Phosphatidylglycerophosphate dioctadec-11-enoyl → Phosphate + H+ + Phosphatidylglycerol dioctadec-11-enoyl in the cytosol_0. phosphatidylglycerol phosphate phosphatase (n-C18:1) (EC 3.1.3.27), encoded by fig|863638.3.peg.2478.
- H2O + 2-octadecanoyl-sn-glycerol 3-phosphate ⇌ 2 H+ + Glycerol-3-phosphate + ocdca in the cytosol_0. Lysophospholipase L2 (2-acylglycerophosphotidate, n-C18:0) (EC 3.1.1.5), encoded by fig|863638.3.peg.3921 or fig|863638.3.peg.2291.
- Glycerol-3-phosphate + Q ⇌ Glycerone-phosphate + QH2 in the cytosol_0. sn-glycerol 3-phosphate:ubiquinone oxidoreductase (EC 1.1.5.3), encoded by fig|863638.3.peg.13 or fig|863638.3.peg.1363.
- Glycerol-3-phosphate + Chinone ⇌ Glycerone-phosphate + Quinol in the cytosol_0. sn-glycerol 3-phosphate:quinone oxidoreductase (EC 1.1.5.3), encoded by fig|863638.3.peg.1363 or fig|863638.3.peg.13.
- H2O + Arbutin-6P ⇌ D-glucose-6-phosphate + Quinol in the cytosol_0. Arbutin 6-phosphate glucohydrolase (EC 3.2.1.86), encoded by fig|863638.3.peg.772 or fig|863638.3.peg.3795 or fig|863638.3.peg.1448 or fig|863638.3.peg.1451 or fig|863638.3.peg.407 or fig|863638.3.peg.1122.
- D-glucose-6-phosphate ⇌ D-fructose-6-phosphate in the cytosol_0. D glucose 6 phosphate aldose ketose isomerase (EC 5.3.1.9), encoded by fig|863638.3.peg.2720.
- NAD + D-mannitol-1-phosphate ⇌ NADH + H+ + D-fructose-6-phosphate in the cytosol_0. D-Mannitol-1-phosphate:NAD+ 5-oxidoreductase (EC 1.1.1.17), encoded by fig|863638.3.peg.166 or fig|863638.3.peg.166.
- ATP + D-Fructose ⇌ ADP + H+ + D-fructose-6-phosphate in the cytosol_0. ATP:D-fructose 6-phosphotransferase (EC 2.7.1.1, 2.7.1.4), encoded by fig|863638.3.peg.1565 or fig|863638.3.peg.448.
- D-mannose-6-phosphate ⇌ D-fructose-6-phosphate in the cytosol_0. D mannose 6 phosphate aldose ketose isomerase (EC 5.3.1.8), encoded by fig|863638.3.peg.1430 or fig|863638.3.peg.2954.
- H2O + D-Fructose 2,6-bisphosphate ⇌ Phosphate + 2 H+ + D-fructose-6-phosphate in the cytosol_0. beta D fructose 2 6 bisphosphate 2 phosphohydrolase (EC 3.1.3.46), encoded by fig|863638.3.peg.374 or fig|863638.3.peg.2013.
- H2O + 1-octadecanoyl-sn-glycerol 3-phosphate ⇌ H+ + Glycerol-3-phosphate + ocdca in the cytosol_0. Lysophospholipase L1 (2-acylglycerophosphotidate, n-C18:0) (periplasm) (EC 3.1.1.5), encoded by fig|863638.3.peg.3921 or fig|863638.3.peg.2291.
- Glycerol-3-phosphate + CDP-1,2-diisohexadecanoylglycerol ⇌ CMP + Diisohexadecanoylphosphatidylglycerophosphate in the cytosol_0. isohexadecanoyl-CDPdiacylglycerol:sn-glycerol-3-phosphate 3-phosphatidyltransferase (EC 2.7.8.5), encoded by fig|863638.3.peg.1860 or fig|863638.3.peg.3642.
- H2O + Diisohexadecanoylphosphatidylglycerophosphate → Phosphate + H+ + Diisohexadecanoylphosphatidylglycerol in the cytosol_0. isohexadecanoyl-Phosphatidylglycerophosphate phosphohydrolase (EC 3.1.3.27), encoded by fig|863638.3.peg.2478.
- H2O + 2-hexadec-9-enoyl-sn-glycerol 3-phosphate ⇌ 2 H+ + Glycerol-3-phosphate + hexadecenoate in the cytosol_0. Lysophospholipase L2 (2-acylglycerophosphotidate, n-C16:1) (EC 3.1.1.5), encoded by fig|863638.3.peg.3921 or fig|863638.3.peg.2291.
- Glycerol-3-phosphate + CDP-1,2-dioctadecanoylglycerol ⇌ CMP + Phosphatidylglycerophosphate dioctadecanoyl in the cytosol_0. Phosphatidylglycerol synthase (n-C18:0) (EC 2.7.8.5), encoded by fig|863638.3.peg.1860 or fig|863638.3.peg.3642.
- H2O + Phosphatidylglycerophosphate dioctadecanoyl → Phosphate + H+ + Phosphatidylglycerol dioctadecanoyl in the cytosol_0. phosphatidylglycerol phosphate phosphatase (n-C18:0) (EC 3.1.3.27), encoded by fig|863638.3.peg.2478.
- H2O + 2-hexadecanoyl-sn-glycerol 3-phosphate ⇌ 2 H+ + Glycerol-3-phosphate + Palmitate in the cytosol_0. Lysophospholipase L2 (2-acylglycerophosphotidate, n-C16:0) (EC 3.1.1.5), encoded by fig|863638.3.peg.3921 or fig|863638.3.peg.2291.
- Glycerol-3-phosphate + CDP-1,2-ditetradec-7-enoylglycerol ⇌ CMP + Phosphatidylglycerophosphate ditetradec-7-enoyl in the cytosol_0. Phosphatidylglycerol synthase (n-C14:1) (EC 2.7.8.5), encoded by fig|863638.3.peg.3642 or fig|863638.3.peg.1860.
- H2O + Phosphatidylglycerophosphate ditetradec-7-enoyl → Phosphate + H+ + Phosphatidylglycerol ditetradec-7-enoyl in the cytosol_0. phosphatidylglycerol phosphate phosphatase (n-C14:1) (EC 3.1.3.27), encoded by fig|863638.3.peg.2478.
- H2O + 2-tetradecanoyl-sn-glycerol 3-phosphate ⇌ 2 H+ + Glycerol-3-phosphate + Myristic acid in the cytosol_0. Lysophospholipase L2 (2-acylglycerophosphotidate, n-C14:0) (EC 3.1.1.5), encoded by fig|863638.3.peg.3921 or fig|863638.3.peg.2291.
- Glycerol-3-phosphate + CDP-1,2-ditetradecanoylglycerol ⇌ CMP + Phosphatidylglycerophosphate ditetradecanoyl in the cytosol_0. Phosphatidylglycerol synthase (n-C14:0) (EC 2.7.8.5), encoded by fig|863638.3.peg.3642 or fig|863638.3.peg.1860.
- H2O + Phosphatidylglycerophosphate ditetradecanoyl → Phosphate + H+ + Phosphatidylglycerol ditetradecanoyl in the cytosol_0. phosphatidylglycerol phosphate phosphatase (n-C14:0) (EC 3.1.3.27), encoded by fig|863638.3.peg.2478.
- H2O + 1-hexadec-9-enoyl-sn-glycerol 3-phosphate ⇌ 2 H+ + Glycerol-3-phosphate + hexadecenoate in the cytosol_0. Lysophospholipase L1 (2-acylglycerophosphotidate, n-C16:1) (periplasm) (EC 3.1.1.5), encoded by fig|863638.3.peg.3921 or fig|863638.3.peg.2291.
- Glycerol-3-phosphate + CDP-1,2-diisotetradecanoylglycerol ⇌ CMP + Diisotetradecanoylphosphatidylglycerophosphate in the cytosol_0. isotetradecanoyl-CDPdiacylglycerol:sn-glycerol-3-phosphate 3-phosphatidyltransferase (EC 2.7.8.5), encoded by fig|863638.3.peg.3642 or fig|863638.3.peg.1860.
- H2O + Diisotetradecanoylphosphatidylglycerophosphate → Phosphate + H+ + Diisotetradecanoylphosphatidylglycerol in the cytosol_0. isotetradecanoyl-Phosphatidylglycerophosphate phosphohydrolase (EC 3.1.3.27), encoded by fig|863638.3.peg.2478.
- H2O + 1-tetradecanoyl-sn-glycerol 3-phosphate ⇌ H+ + Glycerol-3-phosphate + Myristic acid in the cytosol_0. Lysophospholipase L1 (2-acylglycerophosphotidate, n-C14:0) (periplasm) (EC 3.1.1.5), encoded by fig|863638.3.peg.3921 or fig|863638.3.peg.2291.
- Glycerol-3-phosphate + CDP-1,2-didodecanoylglycerol ⇌ CMP + Phosphatidylglycerophosphate didodecanoyl in the cytosol_0. Phosphatidylglycerol synthase (n-C12:0) (EC 2.7.8.5), encoded by fig|863638.3.peg.1860 or fig|863638.3.peg.3642.
- H2O + Phosphatidylglycerophosphate didodecanoyl → Phosphate + H+ + Phosphatidylglycerol didodecanoyl in the cytosol_0. phosphatidylglycerol phosphate phosphatase (n-C14:0) (EC 3.1.3.27), encoded by fig|863638.3.peg.2478.
- Glycerol-3-phosphate + CDP-1,2-dihexadec-9-enoylglycerol ⇌ CMP + Phosphatidylglycerophosphate dihexadec-9-enoyl in the cytosol_0. Phosphatidylglycerol synthase (n-C16:1) (EC 2.7.8.5), encoded by fig|863638.3.peg.1860 or fig|863638.3.peg.3642.
- H2O + Phosphatidylglycerophosphate dihexadec-9-enoyl → Phosphate + H+ + Phosphatidylglycerol dihexadec-9-enoyl in the cytosol_0. phosphatidylglycerol phosphate phosphatase (n-C16:1) (EC 3.1.3.27), encoded by fig|863638.3.peg.2478.
- H2O + 2-Acyl-sn-glycero-3-phosphoethanolamine tetradecanoyl ⇌ H+ + Glycerophosphoethanolamine + Myristic acid in the cytosol_0. Lysophospholipase L2 (2-acylglycerophosphoethanolamine, n-C14:0) (EC 3.1.1.5), encoded by fig|863638.3.peg.3921 or fig|863638.3.peg.2291.
- H2O + 2-Acyl-sn-glycero-3-phosphoethanolamine octadec-11-enoyl ⇌ H+ + Glycerophosphoethanolamine + octadecenoate in the cytosol_0. Lysophospholipase L2 (2-acylglycerophosphoethanolamine, n-C18:1) (EC 3.1.1.5), encoded by fig|863638.3.peg.3921 or fig|863638.3.peg.2291.
- H2O + 2-Acyl-sn-glycero-3-phosphoethanolamine (n-C18:0) ⇌ H+ + Glycerophosphoethanolamine + ocdca in the cytosol_0. Lysophospholipase L2 (2-acylglycerophosphoethanolamine, n-C18:0) (EC 3.1.1.5), encoded by fig|863638.3.peg.3921 or fig|863638.3.peg.2291.
- H2O + 1-Acyl-sn-glycero-3-phosphoethanolamine tetradecanoyl ⇌ H+ + Glycerophosphoethanolamine + Myristic acid in the cytosol_0. Lysophospholipase L1 (2-acylglycerophosphoethanolamine, n-C14:0) (periplasm) (EC 3.1.1.5), encoded by fig|863638.3.peg.3921 or fig|863638.3.peg.2291.
- H2O + 1-Acyl-sn-glycero-3-phosphoethanolamine dodecanoyl ⇌ H+ + Glycerophosphoethanolamine + ddca in the cytosol_0. Lysophospholipase L1 (2-acylglycerophosphoethanolamine, n-C12:0) (periplasm) (EC 3.1.1.5), encoded by fig|863638.3.peg.3921 or fig|863638.3.peg.2291.
- H2O + 1-Acyl-sn-glycero-3-phosphoethanolamine hexadecanoyl ⇌ H+ + Palmitate + Glycerophosphoethanolamine in the cytosol_0. Lysophospholipase L1 (2-acylglycerophosphoethanolamine, n-C16:0) (periplasm) (EC 3.1.1.5), encoded by fig|863638.3.peg.3921 or fig|863638.3.peg.2291.
- H2O + 1-Acyl-sn-glycero-3-phosphoglycerol hexadecanoyl ⇌ H+ + Palmitate + Glycerophosphoglycerol in the cytosol_0. Lysophospholipase L1 (2-acylglycerophosphoglycerol, n-C16:0) (periplasm) (EC 3.1.1.5), encoded by fig|863638.3.peg.3921 or fig|863638.3.peg.2291.
- H2O + 2-Acyl-sn-glycero-3-phosphoglycerol hexadecanoyl ⇌ H+ + Palmitate + Glycerophosphoglycerol in the cytosol_0. Lysophospholipase L2 (2-acylglycerophosphoglycerol, n-C16:0) (EC 3.1.1.5), encoded by fig|863638.3.peg.3921 or fig|863638.3.peg.2291.
- H2O + Glycerophosphoglycerol → H+ + Glycerol-3-phosphate + Glycerol in the cytosol_0. Glycerophosphodiester phosphodiesterase (Glycerophosphoglycerol) (EC 3.1.4.46), encoded by fig|863638.3.peg.3800 or fig|863638.3.peg.454.
- H2O + 1-Acyl-sn-glycero-3-phosphoglycerol hexadec-9-enoyl ⇌ H+ + Glycerophosphoglycerol + hexadecenoate in the cytosol_0. Lysophospholipase L1 (2-acylglycerophosphoglycerol, n-C16:1) (periplasm) (EC 3.1.1.5), encoded by fig|863638.3.peg.3921 or fig|863638.3.peg.2291.
- H2O + 2-Acyl-sn-glycero-3-phosphoglycerol dodecanoyl ⇌ H+ + ddca + Glycerophosphoglycerol in the cytosol_0. Lysophospholipase L2 (2-acylglycerophosphoglycerol, n-C12:0) (EC 3.1.1.5), encoded by fig|863638.3.peg.3921 or fig|863638.3.peg.2291.
- H2O + 1-Acyl-sn-glycero-3-phosphoglycerol dodecanoyl ⇌ H+ + ddca + Glycerophosphoglycerol in the cytosol_0. Lysophospholipase L1 (2-acylglycerophosphoglycerol, n-C12:0) (periplasm) (EC 3.1.1.5), encoded by fig|863638.3.peg.3921 or fig|863638.3.peg.2291.
- H2O + 1-Acyl-sn-glycero-3-phosphoglycerol octadecanoyl ⇌ H+ + ocdca + Glycerophosphoglycerol in the cytosol_0. Lysophospholipase L1 (2-acylglycerophosphoglycerol, n-C18:0) (periplasm) (EC 3.1.1.5), encoded by fig|863638.3.peg.3921 or fig|863638.3.peg.2291.
- H2O + 2-Acyl-sn-glycero-3-phosphoglycerol octadecanoyl ⇌ H+ + ocdca + Glycerophosphoglycerol in the cytosol_0. Lysophospholipase L2 (2-acylglycerophosphoglycerol, n-C18:0) (EC 3.1.1.5), encoded by fig|863638.3.peg.3921 or fig|863638.3.peg.2291.
- ocdca + 1-octadecanoyl-sn-glycerol 3-phosphate + 2 H+ → H2O + 1,2-dioctadecanoyl-sn-glycerol 3-phosphate in the cytosol_0. Phospholipase A2 (phosphatidate, n-C18:0) (periplasm) (EC 3.1.1.4), encoded by unknown gene.
- CTP + 1,2-dioctadecanoyl-sn-glycerol 3-phosphate ⇌ PPi + H+ + CDP-1,2-dioctadecanoylglycerol in the cytosol_0. CDP-diacylglycerol synthetase (n-C18:0) (EC 2.7.7.41), encoded by fig|863638.3.peg.1838.
- L-Serine + CDP-1,2-dioctadecanoylglycerol → CMP + 2 H+ + phosphatidylserine dioctadecanoyl in the cytosol_0. Phosphatidylserine syntase (n-C18:0) (EC 2.7.8.8), encoded by fig|863638.3.peg.704 or fig|863638.3.peg.826.
- 2 H+ + phosphatidylserine dioctadecanoyl ⇌ CO2 + phosphatidylethanolamine dioctadecanoyl in the cytosol_0. Phosphatidylserine decarboxylase (n-C18:0) (EC 4.1.1.65), encoded by fig|863638.3.peg.32 or fig|863638.3.peg.827.
- ATP + 1,2-Diacyl-sn-glycerol dioctadecanoyl ⇌ ADP + 1,2-dioctadecanoyl-sn-glycerol 3-phosphate in the cytosol_0. diacylglycerol kinase (n-C18:0) (EC 2.7.1.107), encoded by fig|863638.3.peg.1330.
- H2O + 1-Acyl-sn-glycero-3-phosphoglycerol tetradec-7-enoyl ⇌ H+ + Glycerophosphoglycerol + tetradecenoate in the cytosol_0. Lysophospholipase L1 (2-acylglycerophosphoglycerol, n-C14:1) (periplasm) (EC 3.1.1.5), encoded by fig|863638.3.peg.3921 or fig|863638.3.peg.2291.
- H2O + 2-Acyl-sn-glycero-3-phosphoglycerol tetradecanoyl ⇌ H+ + Glycerophosphoglycerol + Myristic acid in the cytosol_0. Lysophospholipase L2 (2-acylglycerophosphoglycerol, n-C14:0) (EC 3.1.1.5), encoded by fig|863638.3.peg.3921 or fig|863638.3.peg.2291.
- H2O + 2-Acyl-sn-glycero-3-phosphoglycerol octadec-11-enoyl ⇌ H+ + Glycerophosphoglycerol + octadecenoate in the cytosol_0. Lysophospholipase L2 (2-acylglycerophosphoglycerol, n-C18:1) (EC 3.1.1.5), encoded by fig|863638.3.peg.3921 or fig|863638.3.peg.2291.
- H2O + 1-Acyl-sn-glycero-3-phosphoglycerol tetradecanoyl ⇌ H+ + Glycerophosphoglycerol + Myristic acid in the cytosol_0. Lysophospholipase L1 (2-acylglycerophosphoglycerol, n-C14:0) (periplasm) (EC 3.1.1.5), encoded by fig|863638.3.peg.3921 or fig|863638.3.peg.2291.
- H2O + 1-Acyl-sn-glycero-3-phosphoglycerol octadec-11-enoyl ⇌ H+ + Glycerophosphoglycerol + octadecenoate in the cytosol_0. Lysophospholipase L1 (2-acylglycerophosphoglycerol, n-C18:1) (periplasm) (EC 3.1.1.5), encoded by fig|863638.3.peg.3921 or fig|863638.3.peg.2291.
- H2O + 2-Acyl-sn-glycero-3-phosphoglycerol hexadec-9-enoyl ⇌ H+ + Glycerophosphoglycerol + hexadecenoate in the cytosol_0. Lysophospholipase L2 (2-acylglycerophosphoglycerol, n-C16:1) (EC 3.1.1.5), encoded by fig|863638.3.peg.3921 or fig|863638.3.peg.2291.
- H2O + 2-Acyl-sn-glycero-3-phosphoethanolamine hexadec-9-enoyl ⇌ H+ + Glycerophosphoethanolamine + hexadecenoate in the cytosol_0. Lysophospholipase L2 (2-acylglycerophosphoethanolamine, n-C16:1) (EC 3.1.1.5), encoded by fig|863638.3.peg.3921 or fig|863638.3.peg.2291.
- H2O + 1-Acyl-sn-glycero-3-phosphoethanolamine tetradec-7-enoyl ⇌ H+ + Glycerophosphoethanolamine + tetradecenoate in the cytosol_0. Lysophospholipase L1 (2-acylglycerophosphoethanolamine, n-C14:1) (periplasm) (EC 3.1.1.5), encoded by fig|863638.3.peg.3921 or fig|863638.3.peg.2291.
- H2O + Deoxylimonate ⇌ H+ + Deoxylimononic acid D-ring-lactone in the cytosol_0. Deoxylimonate A-ring-lactonohydrolase (EC 3.1.1.46), encoded by fig|863638.3.peg.3921.
- CMP-N-acetylneuraminate + GT1a ⇌ CMP + H+ + GQ1 in the cytosol_0. rxn03463 (EC 2.4.99.8), encoded by fig|863638.3.peg.2127.
- Neu5Ac + GT1b ⇌ H2O + GQ1 in the cytosol_0. Acylneuraminyl hydrolase (EC 3.2.1.18), encoded by fig|863638.3.peg.3795.
- H2O + LACT ⇌ D-Glucose + Galactose in the cytosol_0. Lactose galactohydrolase (EC 3.2.1.108, 3.2.1.23), encoded by fig|863638.3.peg.2555 or fig|863638.3.peg.2555.
- 2 H+ + 2 Glucose-1-phosphate ⇌ D-Glucose + D-glucose-1,6-biphosphate in the cytosol_0. D-Glucose-1-phosphate:D-glucose-1-phosphate 6-phosphotransferase (EC 2.7.1.41), encoded by fig|863638.3.peg.2724 or fig|863638.3.peg.417.
- D-Glucose ⇌ D-Fructose in the cytosol_0. D glucose aldose ketose isomerase (EC 5.3.1.5), encoded by fig|863638.3.peg.2720.
- H2O + alpha-Methyl-D-glucoside ⇌ D-Glucose + Methanol in the cytosol_0. beta-glucosidase (methyl-alpha-D-glucoside) (EC 3.2.1.21), encoded by fig|863638.3.peg.3795.
- H2O + beta-Methylglucoside ⇌ D-Glucose + Methanol in the cytosol_0. beta-glucosidase (EC 3.2.1.21), encoded by fig|863638.3.peg.3795.
- H2O + GA1 ⇌ Galactose + GA2 in the cytosol_0. Gal beta1 3GalNAc beta1 4Gal beta1 4Glc beta1 1Cer galactohydrolase (EC 3.2.1.23), encoded by fig|863638.3.peg.2555.
- H2O + GM2 ⇌ Neu5Ac + GA2 in the cytosol_0. rxn06752 (EC 3.2.1.18), encoded by fig|863638.3.peg.3795.
- Neu5Ac + LacCer ⇌ H2O + GM3 in the cytosol_0. rxn06394 (EC 3.2.1.18), encoded by fig|863638.3.peg.3795.
- H2O + GT1b ⇌ Neu5Ac + GD1b in the cytosol_0. rxn03467 (EC 3.2.1.18), encoded by fig|863638.3.peg.3795.
- Neu5Ac + GM1 ⇌ H2O + GD1a in the cytosol_0. rxn06760 (EC 3.2.1.18), encoded by fig|863638.3.peg.3795.
- CMP-N-acetylneuraminate + GD1a ⇌ CMP + H+ + GT1b in the cytosol_0. rxn03185 (EC 2.4.99.8), encoded by fig|863638.3.peg.2127.
- CMP-N-acetylneuraminate + GM1 ⇌ CMP + H+ + GD1b in the cytosol_0. rxn06759 (EC 2.4.99.8), encoded by fig|863638.3.peg.2127.
- ATP + Nucleoside phosphate ⇌ ADP + NDP in the cytosol_0. ATP:nucleoside-phosphate phosphotransferase (EC 2.7.4.4), encoded by fig|863638.3.peg.315 or fig|863638.3.peg.1759.
- ATP + 1,2-Diacyl-sn-glycerol ditetradec-7-enoyl ⇌ ADP + 1,2-ditetradec-7-enoyl-sn-glycerol 3-phosphate in the cytosol_0. diacylglycerol kinase (n-C14:1) (EC 2.7.1.107), encoded by fig|863638.3.peg.1330.
- CTP + 1,2-ditetradec-7-enoyl-sn-glycerol 3-phosphate ⇌ PPi + H+ + CDP-1,2-ditetradec-7-enoylglycerol in the cytosol_0. CDP-diacylglycerol synthetase (n-C14:1) (EC 2.7.7.41), encoded by fig|863638.3.peg.1838.
- L-Serine + CDP-1,2-ditetradec-7-enoylglycerol → CMP + 2 H+ + phosphatidylserine ditetradec-7-enoyl in the cytosol_0. Phosphatidylserine syntase (n-C14:1) (EC 2.7.8.8), encoded by fig|863638.3.peg.826 or fig|863638.3.peg.704.
- 2 H+ + phosphatidylserine ditetradec-7-enoyl ⇌ CO2 + phosphatidylethanolamine ditetradec-7-enoyl in the cytosol_0. Phosphatidylserine decarboxylase (n-C14:1) (EC 4.1.1.65), encoded by fig|863638.3.peg.32 or fig|863638.3.peg.827.
- ATP + Formate + Dihydrofolate ⇌ ADP + Phosphate + 10-Formyldihydrofolate in the cytosol_0. Formate:dihydrofolate ligase (ADP-forming) (EC 6.3.4.17), encoded by fig|863638.3.peg.3674.
- NADH + H+ + 2-C-methyl-D-erythritol2-4-cyclodiphosphate → H2O + NAD + 1-Hydroxy-2-methyl-2-butenyl 4-diphosphate in the cytosol_0. 2C methyl D erythritol 2 4 cyclodiphosphate dehydratase, encoded by fig|863638.3.peg.1843.
- NAD + (R)-Mandelate ⇌ NADH + H+ + Benzoylformate in the cytosol_0. rxn02687 (EC 1.1.1.379, 1.2.1.-), encoded by fig|863638.3.peg.597 or fig|863638.3.peg.2431 or fig|863638.3.peg.23.
- Malonyl-acyl-carrierprotein- + 4-methyl-pentanoyl-ACP → CO2 + ACP + 6-methyl-3-oxo-heptanoyl-ACP in the cytosol_0. 4-methyl-pentanoyl-ACP:malonyl-[acyl-carrier-protein] C-acyltransferase (decarboxylating) (EC 2.3.1.0), encoded by fig|863638.3.peg.3623 and (fig|863638.3.peg.2057 or fig|863638.3.peg.3618).
- NADPH + H+ + 6-methyl-3-oxo-heptanoyl-ACP ⇌ NADP + 6-methyl-3-hydroxy-heptanoyl-ACP in the cytosol_0. 6-methyl-3-oxo-heptanoyl-ACP:NADP+ oxidoreductase (EC 1.1.1.0), encoded by fig|863638.3.peg.3498 or fig|863638.3.peg.2665 or fig|863638.3.peg.3619.
- NADH + 2 H+ + Riboflavin ⇌ NAD + Reduced riboflavin in the cytosol_0. reduced riboflavin NAD oxidoreductase (EC 1.5.1.30, 1.5.1.41), encoded by fig|863638.3.peg.2130.
- H+ + ALCTT → CO2 + ACTN in the cytosol_0. 2-Acetolactate carboxy-lyase (EC 4.1.1.5), encoded by fig|863638.3.peg.3003.
- NAD + TTP ⇌ NADP + H+ + dTDP in the cytosol_0. NAD kinase (dTTP) (EC 2.7.1.23), encoded by fig|863638.3.peg.2123.
- H2O + gly-pro-L → Glycine + L-Proline in the cytosol_0. methionyl aminopeptidase, encoded by fig|863638.3.peg.3147 or fig|863638.3.peg.2142.
- L-Lactate + Ubiquinone-8 → Pyruvate + Ubiquinol-8 in the cytosol_0. lactate oxidation (EC 1.1.2.3), encoded by fig|863638.3.peg.3594 or fig|863638.3.peg.279.
- CO2 + Acetyl-CoA + H+ + Reducedferredoxin ⇌ CoA + Pyruvate + Oxidizedferredoxin in the cytosol_0. pyruvate ferredoxin oxidoreductase (EC 1.2.7.1), encoded by fig|863638.3.peg.2540 or fig|863638.3.peg.2274.
- TPP + ALCTT ⇌ Pyruvate + 2-Hydroxyethyl-ThPP in the cytosol_0. 2-Acetolactate pyruvate-lyase (carboxylating) (EC 2.2.1.6), encoded by fig|863638.3.peg.3210 and fig|863638.3.peg.3204.
- 2-Oxobutyrate + 2-Hydroxyethyl-ThPP ⇌ TPP + 2-Aceto-2-hydroxybutanoate in the cytosol_0. (S)-2-Aceto-2-hydroxybutanoate pyruvate-lyase (carboxylating) (EC 2.2.1.6), encoded by fig|863638.3.peg.3204 and fig|863638.3.peg.3210.
- 3 H2O + H2S + 3 Oxidizedferredoxin ⇌ 6 H+ + Sulfite + 3 Reducedferredoxin in the cytosol_0. sulphite reductase (EC 1.8.7.1), encoded by fig|863638.3.peg.99.
- Malonyl-acyl-carrierprotein- + 6-methyl-heptanoyl-ACP → CO2 + ACP + 8-methyl-3-oxo-nonanoyl-ACP in the cytosol_0. 6-methyl-heptanoyl-ACP:malonyl-[acyl-carrier-protein] C-acyltransferase (decarboxylating) (EC 2.3.1.0), encoded by (fig|863638.3.peg.2057 or fig|863638.3.peg.3618) and fig|863638.3.peg.3623.
- NADPH + H+ + 8-methyl-3-oxo-nonanoyl-ACP ⇌ NADP + 8-methyl-3-hydroxy-nonanoyl-ACP in the cytosol_0. 8-methyl-3-oxo-nonanoyl-ACP:NADP+ oxidoreductase (EC 1.1.1.0), encoded by fig|863638.3.peg.2665 or fig|863638.3.peg.3498 or fig|863638.3.peg.3619.
- ATP + 1,2-Diisopentadecanoyl-sn-glycerol ⇌ ADP + 1,2-diisopentadecanoyl-sn-glycerol 3-phosphate in the cytosol_0. isopentadecanoyl-Diacylglycerol kinase (EC 2.7.1.107), encoded by fig|863638.3.peg.1330.
- CTP + 1,2-diisopentadecanoyl-sn-glycerol 3-phosphate ⇌ PPi + H+ + CDP-1,2-diisopentadecanoylglycerol in the cytosol_0. isopentadecanoyl-phosphatidate cytidylyltransferase (EC 2.7.7.41), encoded by fig|863638.3.peg.1838.
- L-Serine + CDP-1,2-diisopentadecanoylglycerol → CMP + 2 H+ + Diisopentadecanoylphosphatidylserine in the cytosol_0. isopentadecanoyl-CDPdiacylglycerol-serine O-phosphatidyltransferase (EC 2.7.8.8), encoded by fig|863638.3.peg.704 or fig|863638.3.peg.826.
- 2 H+ + Diisopentadecanoylphosphatidylserine ⇌ CO2 + Diisopentadecanoylphosphatidylethanolamine in the cytosol_0. isopentadecanoyl-phosphatidylserine decarboxylase (EC 4.1.1.65), encoded by fig|863638.3.peg.827 or fig|863638.3.peg.32.
- H2O + H+ + Biuret ⇌ CO2 + NH3 + Urea in the cytosol_0. Biuret amidohydrolase (EC 3.5.1.84), encoded by fig|863638.3.peg.2516 or fig|863638.3.peg.1763.
- D-Ribose ⇌ D-Ribulose in the cytosol_0. D ribose aldose ketose isomerase (EC 5.3.1.20), encoded by fig|863638.3.peg.3193.
- ATP + 1,2-Diacyl-sn-glycerol dioctadec-11-enoyl ⇌ ADP + 1,2-dioctadec-11-enoyl-sn-glycerol 3-phosphate in the cytosol_0. diacylglycerol kinase (n-C18:1) (EC 2.7.1.107), encoded by fig|863638.3.peg.1330.
- CTP + 1,2-dioctadec-11-enoyl-sn-glycerol 3-phosphate ⇌ PPi + H+ + CDP-1,2-dioctadec-11-enoylglycerol in the cytosol_0. CDP-diacylglycerol synthetase (n-C18:1) (EC 2.7.7.41), encoded by fig|863638.3.peg.1838.
- L-Serine + CDP-1,2-dioctadec-11-enoylglycerol → CMP + 2 H+ + phosphatidylserine dioctadec-11-enoyl in the cytosol_0. Phosphatidylserine syntase (n-C18:1) (EC 2.7.8.8), encoded by fig|863638.3.peg.704 or fig|863638.3.peg.826.
- 2 H+ + phosphatidylserine dioctadec-11-enoyl ⇌ CO2 + phosphatidylethanolamine dioctadec-11-enoyl in the cytosol_0. Phosphatidylserine decarboxylase (n-C18:1) (EC 4.1.1.65), encoded by fig|863638.3.peg.827 or fig|863638.3.peg.32.
- ATP + 1,2-Diacyl-sn-glycerol dihexadecanoyl ⇌ ADP + 1,2-dihexadecanoyl-sn-glycerol 3-phosphate in the cytosol_0. diacylglycerol kinase (n-C16:0) (EC 2.7.1.107), encoded by fig|863638.3.peg.1330.
- CTP + 1,2-dihexadecanoyl-sn-glycerol 3-phosphate ⇌ PPi + H+ + CDP-1,2-dihexadecanoylglycerol in the cytosol_0. CDP-diacylglycerol synthetase (n-C16:0) (EC 2.7.7.41), encoded by fig|863638.3.peg.1838.
- L-Serine + CDP-1,2-dihexadecanoylglycerol → CMP + 2 H+ + phosphatidylserine dihexadecanoyl in the cytosol_0. Phosphatidylserine syntase (n-C16:0) (EC 2.7.8.8), encoded by fig|863638.3.peg.826 or fig|863638.3.peg.704.